One subsystem of AGORA2 Escherichia coli MP021017 5, a genome-scale metabolic model of Escherichia coli MP021017 5, version 2.01: 3 reactions and 8 genes.

1. Superoxide Dismutase, EC 1.15.1.1
   2 H+ + 2 superoxide => Hydrogen peroxide + O2  (cytosol)
   Genes: ECMP0210175_RS21980 or (ECMP0210175_RS09265 or WP_000007283.1) or ECMP0210175_RS09215 or WP_001296937.1

2. hydrogen peroxide reductase (thioredoxin), EC 1.11.1.7
   Hydrogen peroxide + Reduced thioredoxin => 2 H2O + Oxidized thioredoxin  (cytosol)
   Genes: ECMP0210175_RS21310

3. Hydrogen-Peroxide:Hydrogen-Peroxide Oxidoreductase Ec:1.11.1.6
   2 Hydrogen peroxide => 2 H2O + O2  (cytosol)
   Genes: (ECMP0210175_RS22200 or ECMP0210175_RS09910) or (ECMP0210175_RS22200 or ECMP0210175_RS09910)

Genes: ECMP0210175_RS21980, ECMP0210175_RS09265, WP_000007283.1, ECMP0210175_RS09215, WP_001296937.1, ECMP0210175_RS21310, ECMP0210175_RS22200, ECMP0210175_RS09910

Subsystem: ROS detoxification